A KEGG organism pathway
Organism: Halanaeroarchaeum sulfurireducens M27-SA2 (Prokaryotes > Archaea > Methanobacteriota > Halanaeroarchaeum)
Projected from a reference pathway through KEGG orthologs, so not all of it need apply to this organism.

## Reactions
- L-Selenocysteine => L-Alanine + Hydrogen selenide. L-Selenocysteine + Reduced acceptor <=> Hydrogen selenide + L-Alanine + Acceptor (R03599, EC 4.4.1.16). Catalysed by cysteine desulfurase / selenocysteine lyase: sufS (HLASA_2141).
- Selenohomocysteine => L-Selenomethionine. Selenohomocysteine + 5-Methyltetrahydropteroyltri-L-glutamate <=> L-Selenomethionine + Tetrahydropteroyltri-L-glutamate (R09365, EC 2.1.1.14). Catalysed by 5-methyltetrahydropteroyltriglutamate--homocysteine methyltransferase: metE1 (HLASA_1652), metE2 (HLASA_1653).
- L-Selenomethionine => Selenomethionyl-tRNA(Met). ATP + L-Selenomethionine + tRNA(Met) <=> AMP + Diphosphate + Selenomethionyl-tRNA(Met) (R04773, EC 6.1.1.10). Catalysed by methionyl-tRNA synthetase: metG (HLASA_0636).
- Selenite => Hydrogen selenide. Hydrogen selenide + 3 NADP+ + 3 H2O <=> Selenite + 3 NADPH + 5 H+ (R03596, EC 1.8.1.9). Catalysed by thioredoxin reductase (NADPH): trxB1 (HLASA_1251), trxB2 (HLASA_1644).
- Methylselenic acid => Methaneselenol. 2 NADPH + 2 H+ + Methylselenic acid <=> 2 NADP+ + 2 H2O + Methaneselenol (R09372, EC 1.8.1.9). Catalysed by thioredoxin reductase (NADPH): trxB1, trxB2.

The pathway described above: Selenocompound metabolism - Halanaeroarchaeum sulfurireducens M27-SA2
KEGG pathway hsf00450
Class: Metabolism > Metabolism of other amino acids
